One subsystem of AGORA2 Enterococcus faecalis ERV103, a genome-scale metabolic model of Enterococcus faecalis ERV103, version 2.01: 6 reactions and 8 genes.

1. Alanyl Aminopeptidase (Cys-Gly), EC 3.4.11.1, 3.4.11.2, 3.4.11.23, 3.4.13.-, 3.4.13.18
   L-cysteinylglycine + H2O -> L-cysteine + Glycine  (cytosol)
   Genes: HMPREF1328_RS14260 or HMPREF1328_RS18650

2. Gamma-Glutamylcysteine Synthetase, EC 6.3.2.2
   ATP + L-cysteine + L-glutamate -> ADP + gamma-L-Glutamyl-L-cysteine + H+ + phosphate  (cytosol)
   Genes: HMPREF1328_RS09920

3. Glutathione Synthetase, EC 6.3.2.3
   ATP + gamma-L-Glutamyl-L-cysteine + Glycine -> ADP + Reduced glutathione + H+ + phosphate  (cytosol)
   Genes: HMPREF1328_RS09920

4. glutathione:NADP+ oxidoreductase (CoA-acylating)
   CoA + Reduced glutathione + NADP+ <-> CoA-glutathione + NADPH  (cytosol)
   Genes: HMPREF1328_RS12265 or WP_002383325.1

5. glutathione disulfide reductase, EC 1.8.1.7
   2 Reduced glutathione + NADP+ <-> Oxidized glutathione + H+ + NADPH  (cytosol)
   Genes: HMPREF1328_RS10845

6. trypanothione:hydroperoxide oxidoreductase
   N1,N8-Bis(glutathionyl)spermidine + Hydroperoxide <-> H2O + ROH + Trypanothione disulfide  (cytosol)
   Genes: WP_002415983.1 or WP_002383183.1

Genes: HMPREF1328_RS14260, HMPREF1328_RS18650, HMPREF1328_RS12265, WP_002383325.1, HMPREF1328_RS09920, HMPREF1328_RS10845, WP_002415983.1, WP_002383183.1

Subsystem: Glutathione metabolism